A KEGG organism pathway
Organism: Enterobacter hormaechei subsp. xiangfangensis 34399 (Prokaryotes > Bacteria > Enterobacteria > Enterobacter)
Derived from the reference map by orthology, which does not show that the pathway is active here.

Reactions
* Propenoyl-CoA <=> 3-Hydroxypropionyl-CoA. 3-Hydroxypropionyl-CoA <=> Propenoyl-CoA + H2O (R03045, EC 4.2.1.17). Catalysed by enoyl-CoA hydratase: LI66_10270; 3-hydroxyacyl-CoA dehydrogenase / enoyl-CoA hydratase / 3-hydroxybutyryl-CoA epimerase: fadJ (LI66_15605); 3-hydroxyacyl-CoA dehydrogenase / enoyl-CoA hydratase / 3-hydroxybutyryl-CoA epimerase / enoyl-CoA isomerase: fadB (LI66_21800).
* (Z)-But-2-ene-1,2,3-tricarboxylate <=> (2S,3R)-3-Hydroxybutane-1,2,3-tricarboxylate. (2S,3R)-3-Hydroxybutane-1,2,3-tricarboxylate <=> (Z)-But-2-ene-1,2,3-tricarboxylate + H2O (R04425, EC 4.2.1.99). Catalysed by aconitate hydratase 2 / 2-methylisocitrate dehydratase: LI66_03830; aconitate hydratase A / 2-methylisocitrate dehydratase: LI66_12195.
* (2S,3R)-3-Hydroxybutane-1,2,3-tricarboxylate <=> Succinate. (2S,3R)-3-Hydroxybutane-1,2,3-tricarboxylate <=> Pyruvate + Succinate (R00409, EC 4.1.3.30). Catalysed by isocitrate/methylisocitrate lyase: LI66_01395.
* Propanoyl-CoA <=> Propionyladenylate. Propionyladenylate + CoA <=> AMP + Propanoyl-CoA (R00926, EC 6.2.1.1). Catalysed by acetyl-CoA synthetase: LI66_01680.
* Propionyladenylate <=> Propanoate. ATP + Propanoate <=> Diphosphate + Propionyladenylate (R01354, EC 6.2.1.1). Catalysed by acetyl-CoA synthetase: LI66_01680.
* Propanoyl phosphate <=> Propanoyl-CoA. Propanoyl-CoA + Orthophosphate <=> Propanoyl phosphate + CoA (R00921, EC 2.3.1.8). Catalysed by phosphate acetyltransferase: LI66_15400.
* 2-Oxobutanoate <=> Propanoyl-CoA. 2-Oxobutanoate + CoA <=> Propanoyl-CoA + Formate (R06987, EC 2.3.1.54). Catalysed by formate C-acetyltransferase: LI66_07485, LI66_19685.
* Enzyme N6-(dihydrolipoyl)lysine => Enzyme N6-(lipoyl)lysine. Enzyme N6-(dihydrolipoyl)lysine + NAD+ <=> Enzyme N6-(lipoyl)lysine + NADH + H+ (R07618, EC 1.8.1.4). Catalysed by dihydrolipoyl dehydrogenase: LI66_03815.
* Propanoate <=> Propanoyl phosphate. ATP + Propanoate <=> ADP + Propanoyl phosphate (R01353, EC 2.7.2.1, 2.7.2.15). Catalysed by acetate kinase: LI66_15395; propionate kinase: LI66_19690.
* Propenoyl-CoA => Propanoyl-CoA. Propanoyl-CoA + NADP+ <=> Propenoyl-CoA + NADPH + H+ (R00919, EC 1.3.1.-). Catalysed by acrylyl-CoA reductase (NADPH): LI66_20330.
* beta-Alanine <=> 3-Oxopropanoate. beta-Alanine + 2-Oxoglutarate <=> 3-Oxopropanoate + L-Glutamate (R00908, EC 2.6.1.19). Catalysed by 4-aminobutyrate aminotransferase: LI66_21235.
* Acetyl-CoA => Malonyl-CoA. ATP + Acetyl-CoA + HCO3- <=> ADP + Orthophosphate + Malonyl-CoA (R00742, EC 6.4.1.2). Catalysed by acetyl-CoA carboxylase, biotin carboxylase subunit: LI66_20355; acetyl-CoA carboxylase carboxyl transferase subunit alpha: LI66_04150; acetyl-CoA carboxylase carboxyl transferase subunit beta: LI66_15520; acetyl-CoA carboxylase biotin carboxyl carrier protein: LI66_20350.
* Succinate <=> Succinyl-CoA. ATP + Succinate + CoA <=> ADP + Orthophosphate + Succinyl-CoA (R00405, EC 6.2.1.5). Catalysed by succinyl-CoA synthetase alpha subunit: LI66_06270; succinyl-CoA synthetase beta subunit: sucC (LI66_06265).
* Glycerone phosphate => Methylglyoxal. Glycerone phosphate <=> Methylglyoxal + Orthophosphate (R01016, EC 4.2.3.3). Catalysed by methylglyoxal synthase: mgsA (LI66_07745).
* Methylglyoxal => Hydroxyacetone. Methylglyoxal + NADPH + H+ <=> Hydroxyacetone + NADP+ (R02528, EC 1.1.1.-). Catalysed by NADP-dependent alcohol dehydrogenase: LI66_19010.
* Hydroxyacetone => Propane-1,2-diol. Propane-1,2-diol + NAD+ <=> Hydroxyacetone + NADH + H+ (R10717, EC 1.1.1.6). Catalysed by glycerol dehydrogenase: gldA (LI66_22180).
* (S)-Lactaldehyde <=> Methylglyoxal. (S)-Lactaldehyde + NAD+ <=> Methylglyoxal + NADH + H+ (R10715, EC 1.1.1.6). Catalysed by glycerol dehydrogenase: gldA.

This pathway is Propanoate metabolism - Enterobacter hormaechei subsp. xiangfangensis 34399.
KEGG pathway eclx00640
Class: Metabolism > Carbohydrate metabolism
